One subsystem of 34062.31 (emmamglass/PATHGENN), a genome-scale metabolic model of Faucicola osloensis: 10 reactions and 11 genes.
The model file names no subsystems; reactions are grouped by the subsystem or pathway that their identifiers have in BiGG, VMH, KEGG or MetaCyc, so a group may be only a fragment of its pathway.
Gene identifiers with a prefix, such as mos:AXE82_07020, appear to be sequence matches in KEGG and can belong to other species.

- 2 3-Hydroxyanthranilate + 4 O2 => 2 O2- + Cinnavalininate + 2 H2O2 + 2 H+ in the cytosol. Hydorogen-peroxide:hydrogen-peroxide oxidoreductase (EC 1.11.1.21, 1.11.1.6), encoded by mos:AXE82_07020 or sauo:BV401_39280.
- Indole-3-acetamide + H2O => Indoleacetate + NH3 in the cytosol. Indole Acetamide Hydrolase (EC 3.5.1.4), encoded by lagg:B0E33_10030 or vei:Veis_0353.
- 3-Indoleacetonitrile + 2 H2O <=> NH3 + Indoleacetate in the cytosol. 3-Indoleacetonitrile aminohydrolase (EC 3.5.5.1), encoded by amc:MADE_1001325.
- Indoleacetaldehyde + H2O + NAD <=> NADH + 2 H+ + Indoleacetate in the cytosol. Indole-3-acetaldehyde:NAD+ oxidoreductase (EC 1.2.1.3), encoded by bxe:Bxe_A0172 or sld:T261_0279.
- N-Formylkynurenine + H2O <=> Formate + H+ + L-Kynurenine in the cytosol. Arylformamidase (EC 3.5.1.9), encoded by axo:NH44784_059091.
- 5-Hydroxy-N-formylkynurenine + H2O <=> 5-Hydroxykynurenine + Formate + H+ in the cytosol. Aryl-formylamine amidohydrolase (EC 3.5.1.9), encoded by axo:NH44784_059091.
- Formylanthranilate + H2O <=> Formate + H+ + Anthranilate in the cytosol. N-Formylanthranilate amidohydrolase (EC 3.5.1.9), encoded by axo:NH44784_059091.
- L-Kynurenine + NADPH + O2 + H+ => 3-Hydroxy-L-kynurenine + H2O + NADP in the cytosol. L-Kynurenine,NADPH:oxygen oxidoreductase (3-hydroxylating) (EC 1.14.13.9), encoded by sro:Sros_2189.
- o-Aminomuconate + H2O => 4-Oxalocrotonate + NH3 in the cytosol. 2-Aminomuconate Aminohydrolase (EC 3.5.99.5), encoded by thes:FHQ07_01255 or sufl:FIL70_14010.
- 5-Hydroxyindoleacetaldehyde + H2O + NAD <=> 5-Hydroxyindoleacetate + NADH + 2 H+ in the cytosol. 5-Hydroxyindoleacetaldehyde:NAD+ oxidoreductase (EC 1.2.1.3), encoded by bxe:Bxe_A0172 or sld:T261_0279.

Subsystem: Tryptophan metabolism